One subsystem of filtered-Reactions.tbl (DriesClose/Validation-PaRMMoSaHN), a genome-scale metabolic model of an organism or community that the file does not name: 5 reactions and 3 genes.

reaction | equation | compartment | EC | gene rule | PMID
N-Acetyl-D-glucosamine-6-phosphate amidohydrolase | H2O + N-Acetyl-D-glucosamine 6-phosphate -> Acetate + D-Glucosamine phosphate | cytosol | 3.5.1.25, 3.5.1.80 | HFBJIN_23200 | -
N-Acetyl-D-galactosamine 6-phosphate amidohydrolase | H2O + N-Acetyl-D-galactosamine 6-phosphate <-> Acetate + D-Galactosamine 6-phosphate | cytosol | 3.5.1.25, 3.5.1.80 | HFBJIN_23200 | -
D-glucosamine-6-phosphate aminohydrolase (ketol isomerizing) | H2O + D-Glucosamine phosphate -> NH3 + D-fructose-6-phosphate | cytosol | 3.5.99.6, 5.3.1.10 | HFBJIN_23190 | -
D-glucosamine-6-phosphate aminohydrolase (ketol isomerizing) | H2O + D-Glucosamine phosphate -> NH3 + 6-O-phosphonato-beta-D-fructofuranose | cytosol | 3.5.99.6, 5.3.1.10 | HFBJIN_23190 | -
N-Acetyl-D-glucosamine 1-phosphate 1,6-phosphomutase | N-Acetyl-D-glucosamine 6-phosphate <-> N-Acetyl-D-glucosamine1-phosphate | cytosol | 5.4.2.3, 2.7.5.2 | HFBJIN_01245 | -

Subsystem: chitin derivatives degradation